phospholipases in an organism or community that the file does not name
Subsystem of Fischerella-sp-NIES-3754 (paromita98/RECONSTRUCTION-OF-GENOME-SCALE-METABOLIC-MODEL), a genome-scale metabolic model of an organism or community that the file does not name. It holds 3 reactions and 1 gene.

1. Phosphatidylcholine phosphatidohydrolase (rxn05963_c0), EC 3.1.4.4
   H2O + Lecithin ⇌ Choline + 1,2-diacyl-sn-glycerol 3-phosphate  (cytosol)
   Genes: NZ_AP017305_1_4621625_4623148
   KEGG R01310; MetaNetX MNXR106916

2. Phosphatidylethanolamine phosphatidohydrolase (rxn06086_c0), EC 3.1.4.4
   H2O + H+ + Phosphatidylethanolamine → 1,2-diacyl-sn-glycerol 3-phosphate + Aminoethanol  (cytosol)
   Genes: NZ_AP017305_1_4621625_4623148
   KEGG R02051; MetaNetX MNXR107288

3. rxn07262 (rxn07262_c0), EC 3.1.4.4
   H2O + H+ + Plasmenylethanolamine → Aminoethanol + 2-Acyl-1-(1-alkenyl)-sn-glycero-3-phosphate  (cytosol)
   Genes: NZ_AP017305_1_4621625_4623148
   KEGG R07385; MetaNetX MNXR111042